1392476.3 (emmamglass/PATHGENN): Chloroalkane and chloroalkene degradation
Organism: Staphylococcus aureus subsp. aureus 6850
4 reactions and 8 genes.
The model file names no subsystems; reactions are grouped by the subsystem or pathway that their identifiers have in BiGG, VMH, KEGG or MetaCyc, so a group may be only a fragment of its pathway.
The model names genes by KEGG entries, such as sah:SaurJH1_0643. These are probably homologs, not this organism's own genes.

- cis-3-Chloro-2-propene-1-ol + NAD <-> cis-3-Chloroallyl aldehyde + NADH + H+ in the cytosol. cis-3-Chloro-2-propene-1-ol:NAD+ oxidoreductase (EC 1.1.1.1), encoded by sah:SaurJH1_0643 or reh:H16_B1699 or ene:ENT_01630 or saue:RSAU_000102.
- H2O + cis-3-Chloroallyl aldehyde -> cis-3-Chloroacrylic acid + 3 H+ in the cytosol. rxn06890 (EC 1.2.1.3), encoded by sue:SAOV_0114 or saue:RSAU_001960 or sue:SAOV_2023.
- Ethyne + H2O + ATP + H+ + Reducedferredoxin <-> Ethylene + ADP + Phosphate + Oxidizedferredoxin in the cytosol. Reduced Ferredoxin:Acetylene Oxidoreductase (Atp-Hydrolysing) (EC 1.18.6.1), encoded by mfs:MFS40622_1279.
- 2-Chloroethanal + H2O + NAD <-> Chloroacetic acid + NADH + 2 H+ in the cytosol. Chloroacetaldehyde:NAD+ oxidoreductase (EC 1.2.1.-, 1.2.1.3), encoded by sue:SAOV_0114 or saue:RSAU_001960 or sue:SAOV_2023.

Genes: sah:SaurJH1_0643, reh:H16_B1699, ene:ENT_01630, saue:RSAU_000102, mfs:MFS40622_1279, sue:SAOV_0114, saue:RSAU_001960, sue:SAOV_2023